One subsystem of Parageobacillus_toebii_MAG_01_testmultiplegenomes (TheMEMOLab/SalmonMicrobialGenomeAtlas_SMGA), a genome-scale metabolic model of Parageobacillus toebii: 17 reactions and 3 genes.

- 2 ATP + L-glutamine + H2O + Bicarbonate => 2 ADP + Carbamoyl phosphate + L-glutamate + 2 H+ + phosphate in the cytosol. Carbamoyl-Phosphate Synthase (Glutamine-Hydrolysing) (EC 6.3.5.5), encoded by Parageobacillus_toebii_MAG_01__testmultiplegenomes.RAST.CDS.1249.
- ATP + L-glutamine + H2O + UTP => ADP + CTP + L-glutamate + 2 H+ + phosphate in the cytosol. CTP Synthase (Glutamine) (EC 6.3.4.2), encoded by Parageobacillus_toebii_MAG_01__testmultiplegenomes.RAST.CDS.1029.
- GTP + Thymidine => dTMP + GDP + H+ in the cytosol. thymidine kinase GTPThymidine, no gene assigned.
- ATP + Uridine => ADP + H+ + UMP in the cytosol. Uridine Kinase (ATP:Uridine) (EC 2.7.1.213, 2.7.1.48), encoded by Parageobacillus_toebii_MAG_01__testmultiplegenomes.RAST.CDS.630.
- Cytidine + dCTP => CMP + dCDP + H+ in the cytosol. cytidine kinase (dCTP:Cytidine), encoded by Parageobacillus_toebii_MAG_01__testmultiplegenomes.RAST.CDS.630.
- Cytidine + dUTP => CMP + dUDP + H+ in the cytosol. cytidine kinase (dUTP:Cytidine), encoded by Parageobacillus_toebii_MAG_01__testmultiplegenomes.RAST.CDS.630.
- Cytidine + dATP => CMP + dADP + H+ in the cytosol. cytidine kinase (dATP:Cytidine), encoded by Parageobacillus_toebii_MAG_01__testmultiplegenomes.RAST.CDS.630.
- Cytidine + dGTP => CMP + dGDP + H+ in the cytosol. cytidine kinase (dGTP:Cytidine), encoded by Parageobacillus_toebii_MAG_01__testmultiplegenomes.RAST.CDS.630.
- Cytidine + dTTP => CMP + dTDP + H+ in the cytosol. cytidine kinase (dTTP:Cytidine), encoded by Parageobacillus_toebii_MAG_01__testmultiplegenomes.RAST.CDS.630.
- GTP + Uridine => GDP + H+ + UMP in the cytosol. uridine kinase (GTP:Uridine) (EC 2.7.1.48), encoded by Parageobacillus_toebii_MAG_01__testmultiplegenomes.RAST.CDS.630.
- ITP(3-) + Uridine => H+ + IDP(3-) + UMP in the cytosol. uridine kinase (ITP:Uridine) (EC 2.7.1.48), encoded by Parageobacillus_toebii_MAG_01__testmultiplegenomes.RAST.CDS.630.
- Uridine + UTP => H+ + UDP + UMP in the cytosol. uridine kinase (UTP:Uridine), encoded by Parageobacillus_toebii_MAG_01__testmultiplegenomes.RAST.CDS.630.
- dCTP + Uridine => dCDP + H+ + UMP in the cytosol. uridine kinase (dCTP:Uridine), encoded by Parageobacillus_toebii_MAG_01__testmultiplegenomes.RAST.CDS.630.
- dUTP + Uridine => dUDP + H+ + UMP in the cytosol. uridine kinase (dUTP:Uridine), encoded by Parageobacillus_toebii_MAG_01__testmultiplegenomes.RAST.CDS.630.
- dATP + Uridine => dADP + H+ + UMP in the cytosol. uridine kinase (dATP:Uridine), encoded by Parageobacillus_toebii_MAG_01__testmultiplegenomes.RAST.CDS.630.
- dGTP + Uridine => dGDP + H+ + UMP in the cytosol. uridine kinase (dGTP:Uridine), encoded by Parageobacillus_toebii_MAG_01__testmultiplegenomes.RAST.CDS.630.
- dTTP + Uridine => dTDP + H+ + UMP in the cytosol. uridine kinase (dTTP:Uridine), encoded by Parageobacillus_toebii_MAG_01__testmultiplegenomes.RAST.CDS.630.

Genes: Parageobacillus_toebii_MAG_01__testmultiplegenomes.RAST.CDS.1249, Parageobacillus_toebii_MAG_01__testmultiplegenomes.RAST.CDS.1029, Parageobacillus_toebii_MAG_01__testmultiplegenomes.RAST.CDS.630

Subsystem: Pyrimidine synthesis